Cardiolipin Biosynthesis CL(i-16:0/17:0/i-18:0/i-19:0) (SMP0693427)

Organism: Rattus norvegicus
Category: Metabolite Pathway / Metabolic
Propagated by homology from SMP0237966

Description
Cardiolipin (CL) is an important component of the inner mitochondrial membrane where it constitutes about 20% of the total lipid composition. It is essential for the optimal function of numerous enzymes that are involved in mitochondrial energy metabolism (Wikipedia). Cardiolipin biosynthesis occurs mainly in the mitochondria, but there also exists an alternative synthesis route for CDP-diacylglycerol that takes place in the endoplasmic reticulum. This second route may supplement this pathway. All membrane-localized enzymes are coloured dark green in the image. First, dihydroxyacetone phosphate (or glycerone phosphate) from glycolysis is used by the cytosolic enzyme glycerol-3-phosphate dehydrogenase [NAD(+)] to synthesize sn-glycerol 3-phosphate. Second, the mitochondrial outer membrane enzyme glycerol-3-phosphate acyltransferase esterifies an acyl-group to the sn-1 position of sn-glycerol 3-phosphate to form 1-acyl-sn-glycerol 3-phosphate (lysophosphatidic acid or LPA). Third, the enzyme 1-acyl-sn-glycerol-3-phosphate acyltransferase converts LPA into phosphatidic acid (PA or 1,2-diacyl-sn-glycerol 3-phosphate) by esterifying an acyl-group to the sn-2 position of the glycerol backbone. PA is then transferred to the inner mitochondrial membrane to continue cardiolipin synthesis. Fourth, magnesium-dependent phosphatidate cytidylyltransferase catalyzes the conversion of PA into CDP-diacylglycerol. Fifth, CDP-diacylglycerol--glycerol-3-phosphate 3-phosphatidyltransferase synthesizes phosphatidylglycerophosphate (PGP). Sixth, phosphatidylglycerophosphatase and protein-tyrosine phosphatase dephosphorylates PGP to form phosphatidylglycerol (PG). Last, cardiolipin synthase catalyzes the synthesis of cardiolipin by transferring a phosphatidyl group from a second CDP-diacylglycerol to PG. It requires a divalent metal cation cofactor.

References
PMID 15057822, PMID 22673903, PMID 15489334, PMID 15632090